Purine synthesis in Dysgonomonas gadei ATCC BAA-286
Subsystem of AGORA 1.03 Dysgonomonas gadei ATCC BAA-286, a genome-scale metabolic model of Dysgonomonas gadei ATCC BAA-286. It holds 11 reactions and 10 genes.

- N6-(1,2-Dicarboxyethyl)-AMP <=> AMP + Fumarate in the cytosol. adenylsuccinate lyase (EC 4.3.2.2), encoded by 742766.3.peg.1312.
- (S)-2-[5-Amino-1-(5-phospho-D-ribosyl)imidazole-4-carboxamido]succinate <=> 5-Amino-1-(5-Phospho-D-ribosyl)imidazole-4-carboxamide + Fumarate in the cytosol. adenylosuccinate lyase (EC 4.3.2.2), encoded by 742766.3.peg.1312.
- 10-Formyltetrahydrofolate + 5-Amino-1-(5-Phospho-D-ribosyl)imidazole-4-carboxamide <=> 5-Formamido-1-(5-phospho-D-ribosyl)imidazole-4-carboxamide + 5,6,7,8-Tetrahydrofolate in the cytosol. Phosphoribosylaminoimidazolecarboxamide Formyltransferase (EC 2.1.2.3), encoded by 742766.3.peg.670.
- H2O + IMP <=> 5-Formamido-1-(5-phospho-D-ribosyl)imidazole-4-carboxamide in the cytosol. IMP Cyclohydrolase (EC 2.1.2.3, 3.5.4.10), encoded by 742766.3.peg.670.
- L-glutamine + H2O + 5-Phospho-alpha-D-ribose 1-diphosphate => L-glutamate(1-) + Diphosphate + 5-Phospho-beta-D-ribosylamine in the cytosol. Glutamine Phosphoribosyldiphosphate Amidotransferase (EC 2.4.2.14), encoded by 742766.3.peg.2818 or 742766.3.peg.4028.
- ATP + Glycine + 5-Phospho-beta-D-ribosylamine => ADP + N1-(5-Phospho-D-ribosyl)glycinamide + H+ + phosphate in the cytosol. phosphoribosylglycinamide synthetase, encoded by 742766.3.peg.1180.
- 10-Formyltetrahydrofolate + N1-(5-Phospho-D-ribosyl)glycinamide => N2-Formyl-N1-(5-phospho-D-ribosyl)glycinamide + H+ + 5,6,7,8-Tetrahydrofolate in the cytosol. phosphoribosylglycinamide formyltransferase, irreversible, encoded by 742766.3.peg.1347.
- ATP + N2-Formyl-N1-(5-phospho-D-ribosyl)glycinamide + L-glutamine + H2O => ADP + 2-(Formamido)-N1-(5-phospho-D-ribosyl)acetamidine + L-glutamate(1-) + H+ + phosphate in the cytosol. Phosphoribosylformylglycinamidine Synthase (EC 6.3.5.3), encoded by 742766.3.peg.917.
- ATP + 2-(Formamido)-N1-(5-phospho-D-ribosyl)acetamidine => ADP + 5-amino-1-(5-phospho-D-ribosyl)imidazole + 2 H+ + phosphate in the cytosol. phosphoribosylaminoimidazole synthase (EC 6.3.3.1), encoded by 742766.3.peg.693.
- 5-amino-1-(5-phospho-D-ribosyl)imidazole + ATP + Bicarbonate => 5-amino-1-(5-phospho-D-ribosyl)imidazole-4-carboxylate + ADP + H+ + phosphate in the cytosol. Phosphoribosylaminoimidazole carboxylase, encoded by 742766.3.peg.3342.
- 5-amino-1-(5-phospho-D-ribosyl)imidazole-4-carboxylate + L-aspartate(1-) + ATP => (S)-2-[5-Amino-1-(5-phospho-D-ribosyl)imidazole-4-carboxamido]succinate + ADP + H+ + phosphate in the cytosol. phosphoribosylaminoimidazolesuccinocarboxamide synthase (EC 6.3.2.6), encoded by 742766.3.peg.3310.